filtered-Reactions.tbl (DriesClose/Validation-PaRMMoSaHN): pyrimidine ribonucleosides salvage II
Organism: an organism or community that the file does not name
3 reactions and 1 gene.

1. Cytidine aminohydrolase, EC 3.5.4.5, 3.5.4.14
   H2O + H+ + Cytidine => NH3 + Uridine  (cytosol)
   Genes: EABAIN_07420

2. Deoxycytidine aminohydrolase, EC 3.5.4.5, 3.5.4.14
   H2O + H+ + Deoxycytidine => NH3 + Deoxyuridine  (cytosol)
   Genes: EABAIN_07420

3. 5'-deoxy-5-fluorocytidine aminohydrolase, EC 3.5.4.5, 3.5.4.14
   H2O + H+ + 5'-Deoxy-5-fluorocytidine => NH3 + Doxifluridine  (cytosol)
   Genes: EABAIN_07420